One subsystem of Gut microbiome atlas model msp_0200, a genome-scale metabolic model of Anaerostipes caccae (metagenomic species pangenome msp_0200): 24 reactions.
The model file names no subsystems; reactions are grouped by the subsystem or pathway that their identifiers have in BiGG, VMH, KEGG or MetaCyc, so a group may be only a fragment of its pathway.

1. UDPglucose 4-epimerase, EC 5.1.3.2
   UDP-glucose <=> UDP-galactose  (cytosol)

2. UDP-D-galactopyranose furanomutase, EC 5.4.99.9
   UDP-galactose <=> UDP-D-galacto-1,4-furanose  (cytosol)

3. UDPglucose:alpha-D-galactose-1-phosphate uridylyltransferase, EC 2.7.7.12
   UDP-glucose + D-Galactose 1-phosphate <=> UDP-galactose + Glucose-1-phosphate  (cytosol)

4. Galactosylglycerol galactohydrolase, EC 3.2.1.22
   H2O + Galactosylglycerol => Glycerol + Galactose  (cytosol)

5. ATP:D-galactose 1-phosphotransferase, EC 2.7.1.6
   ATP + Galactose => ADP + D-Galactose 1-phosphate  (cytosol)

6. 1-alpha-D-Galactosyl-myo-inositol galactohydrolase, EC 3.2.1.22
   H2O + Galactinol => Galactose + L-Inositol  (cytosol)

7. Epimelibiose galactohydrolase, EC 3.2.1.22
   H2O + Epimelibiose => Galactose + D-Mannose  (cytosol)

8. Melibiitol galactohydrolase, EC 3.2.1.22
   H2O + Melibiitol => Galactose + Sorbitol  (cytosol)

9. a-galactosidase (stachyose), EC 3.2.1.22
   H2O + Stachyose => Galactose + Melitose  (cytosol)

10. Raffinose galactohydrolase, EC 3.2.1.22
   H2O + Melitose => Sucrose + Galactose  (cytosol)

11. alpha-D-Glucoside glucohydrolase, EC 3.2.1.20, 3.2.1.26, 3.2.1.48
   H2O + Sucrose => D-Glucose + D-Fructose  (cytosol)

12. Raffinose fructohydrolase, EC 3.2.1.26
   H2O + Melitose => D-Fructose + Melibiose  (cytosol)

13. alpha-D-Glucoside glucohydrolase, EC 3.2.1.20, 3.2.1.22
   H2O + Melibiose => D-Glucose + Galactose  (cytosol)

14. Stachyose fructohydrolase, EC 3.2.1.26
   H2O + Stachyose => D-Fructose + Manninotriose  (cytosol)

15. rxn03838, EC 3.2.1.22
   H2O + Manninotriose => Galactose + Melibiose  (cytosol)

16. Protein-N(pai)-phosphohistidine:sugar N(pai)-phosphotransferase, EC 2.7.1.69
   H+ + Dulcose + Protein N-pros-phosphohistidine => Galactitol 1-phosphate + Protein histidine  (cytosol)

17. Galactitol-1-phosphate:NAD oxidoreductase, EC 1.1.1.251
   NAD + Galactitol 1-phosphate <=> NADH + H+ + D-Tagatose 6-phosphate  (cytosol)

18. ATP:D-tagatose-6-phosphate 1-phosphotransferase, EC 2.7.1.11, 2.7.1.144, 2.7.1.145, 2.7.1.56
   ATP + D-Tagatose 6-phosphate => ADP + D-Tagatose 1,6-biphosphate  (cytosol)

19. D-Tagatose 1,6-bisphosphate triosephosphate lyase, EC 4.1.2.40
   D-Tagatose 1,6-biphosphate <=> Glycerone-phosphate + Glyceraldehyde3-phosphate  (cytosol)

20. ITP:D-Tagatose 6-phosphate 1-phosphotransferase, EC 2.7.1.11
   ITP + D-Tagatose 6-phosphate <=> IDP + D-Tagatose 1,6-biphosphate  (cytosol)

21. CTP:D-Tagatose 6-phosphate 1-phosphotransferase, EC 2.7.1.11
   CTP + D-Tagatose 6-phosphate => CDP + D-Tagatose 1,6-biphosphate  (cytosol)

22. UTP:D-Tagatose 6-phosphate 1-phosphotransferase, EC 2.7.1.11
   UTP + D-Tagatose 6-phosphate => UDP + D-Tagatose 1,6-biphosphate  (cytosol)

23. Protein-N(pai)-phosphohistidine:N-Acetyl-D-galactosamine, EC 2.7.1.69
   H+ + N-Acetyl-D-chondrosamine + Protein N-pros-phosphohistidine => N-Acetyl-D-galactosamine 6-phosphate + Protein histidine  (cytosol)

24. Protein-N(pai)-phosphohistidine:D-Galactosamine, EC 2.7.1.69
   H+ + D-Chondrosamine + Protein N-pros-phosphohistidine => D-Galactosamine 6-phosphate + Protein histidine  (cytosol)

Subsystem: Galactose metabolism